beta-Alanine metabolism in Slackia exigua ATCC 700122
Subsystem of . (ModelSEED/MicrobiomeNotebooks), a genome-scale metabolic model of Slackia exigua ATCC 700122. It holds 4 reactions and 2 genes.
The model file names no subsystems; reactions are grouped by the subsystem or pathway that their identifiers have in BiGG, VMH, KEGG or MetaCyc, so a group may be only a fragment of its pathway.

- NADH + CO2 + Acetyl-CoA => 3-Oxopropanoate + NAD + CoA in the cytosol. 3-Oxopropanoate:NAD+ oxidoreductase (decarboxylating, CoA-acetylating) (EC 1.2.1.18, 1.2.1.27), no gene assigned.
- L-Alanine + 3-Oxopropanoate => Pyruvate + beta-Alanine in the cytosol. L-Alanine:3-oxopropanoate aminotransferase (EC 2.6.1.18), no gene assigned.
- NADH + 2 H+ + beta-Alanine <=> H2O + NAD + 3-Aminopropanal in the cytosol. 3-aminopropanal:NAD+ oxidoreductase (EC 1.2.1.-, 1.2.1.19, 1.2.1.3), encoded by BMFKAM_08065.
- ATP + beta-Alanine + Pantoate => PPi + AMP + 2 H+ + PAN in the cytosol. (R)-Pantoate:beta-alanine ligase (AMP-forming) (EC 6.3.2.1), encoded by BMFKAM_02480.

Genes: BMFKAM_08065, BMFKAM_02480